One subsystem of Gut microbiome atlas model msp_0321, a genome-scale metabolic model of [Clostridium] sp. CAG:411 (metagenomic species pangenome msp_0321): 6 reactions.
The model file names no subsystems; reactions are grouped by the subsystem or pathway that their identifiers have in BiGG, VMH, KEGG or MetaCyc, so a group may be only a fragment of its pathway.

reaction | equation | compartment | EC | gene rule | PMID
beta-D-Galactosyl-1,4-beta-D-glucosylceramide galactohydrolase | H2O + LacCer → beta D-Galactose + Glucocerebroside | cytosol | 3.2.1.23 | - | -
D-Glucosyl-N-acylsphingosine glucohydrolase | H2O + Glucocerebroside → D-Glucose + Ceramide | cytosol | 3.2.1.45 | - | -
Acylneuraminyl hydrolase | H2O + GM4 → Neu5Ac + Cerebroside | cytosol | 3.2.1.18 | - | -
Sulfatide sulfohydrolase | H2O + Sulfatide → Sulfate + H+ + Cerebroside | cytosol | 3.1.6.1, 3.1.6.8 | - | -
beta-D-Galactosyl-1,4-beta-D-glucosylceramide galactohydrolase | H2O + LacCer → Galactose + Glucocerebroside | cytosol | 3.2.1.23 | - | -
Digalactosylceramide galactohydrolase | H2O + Digalactosylceramide → Galactose + Cerebroside | cytosol | 3.2.1.22 | - | -

Subsystem: Sphingolipid metabolism